One subsystem of blankName (saracardoso/Metabolic_Models), a genome-scale metabolic model of Homo sapiens: 13 reactions and 19 genes.

- H2O + O2 + spermine -> 3-amino-propanal + H2O2 + spermidine in the cytosol. MAR04078 (EC 1.5.3.17), encoded by SMOX. KEGG R09076.
- 3-amino-propanal + H2O + NADP+ -> beta-alanine + 2 H+ + NADPH in the cytosol. MAR04079 (EC 1.2.1.3), encoded by ALDH3A2 or ALDH2 or ALDH1B1 or ALDH9A1 or ALDH7A1. Closed in the default model.
- ATP + beta-alanine + histidine -> AMP + carnosine + H+ + PPi in the cytosol. MAR04425 (EC 6.3.2.11), encoded by CARNS1. PMID 448355, 487087. KEGG R01164; MetaNetX MNXR105319, MNXR106848.
- carnosine + H2O -> beta-alanine + histidine in the cytosol. MAR04427 (EC 3.4.13.3, 3.4.13.20), encoded by CNDP2 or CNDP1. PMID 2334521, 4026801. KEGG R01166; MetaNetX MNXR100638, MNXR106849.
- 3-amino-propanal + H2O + NAD+ -> beta-alanine + 2 H+ + NADH in the cytosol. MAR07993 (EC 1.2.1.3), encoded by ALDH3A2 or ALDH2 or ALDH1B1 or ALDH9A1 or ALDH7A1. MetaNetX MNXR95891.
- H2O + O2 + spermidine -> 1,3-diaminopropane + 4-aminobutanal + H2O2 in the cytosol. MAR07991, no gene assigned. KEGG R01914; MetaNetX MNXR104481.
- 1,3-diaminopropane + H2O + O2 -> 3-amino-propanal + H+ + H2O2 + NH3 in the cytosol. MAR07992 (EC 1.4.3.6, 1.4.3.21, 1.4.3.22), encoded by AOC1 or AOC3 or AOC2. MetaNetX MNXR94687. Closed in the default model.
- 1,3-diaminopropane + H2O + O2 -> 3-amino-propanal + H2O2 + NH4+ in the cytosol. 1, 3-Diaminopropane:Oxygen Oxidoreductase (Deaminating) (EC 1.4.3.6), encoded by AOC1 or AOC3 or AOC2. PMID 15035803, 8920635, 9653080. MetaNetX MNXR94687. Closed in the default model.
- 4-aminobutanal + H2O + NAD+ -> 4-aminobutyrate + 2 H+ + NADH in the cytosol. MAR04689, encoded by ALDH9A1. KEGG R02549; MetaNetX MNXR95191.
- aspartate + H+ -> beta-alanine + CO2 in the cytosol. MAR04174 (EC 4.1.1.11, 4.1.1.15), encoded by GAD1 or GAD2. PMID 10411630, 12887686, 1516767, 2878977, 6387051, 6707648. KEGG R00489; MetaNetX MNXR96077. Closed in the default model.
- 3-oxopropanoate + glutamate <-> AKG + beta-alanine in the mitochondria. MAR04330 (EC 2.6.1.55, 2.6.1.19), encoded by ABAT. PMID 10447691, 23842, 3113494, 3132542, 4154214, 4719123, 7851425. KEGG R00908; MetaNetX MNXR95862.
- 3-ureidopropionate + H+ + H2O -> beta-alanine + CO2 + NH3 in the cytosol. MAR04347 (EC 3.5.1.6), encoded by UPB1. PMID 10542323, 15638804, 3678231. KEGG R00905; MetaNetX MNXR96347. Closed in the default model.
- acrylyl-CoA + H2O <-> 3-hydroxypropionyl-CoA in the mitochondria. MAR04735 (EC 4.2.1.17), encoded by HADHA and EHHADH and ECHS1. PMID 10671535. KEGG R03045; MetaNetX MNXR100691.

Genes: SMOX, ALDH3A2, ALDH2, ALDH1B1, ALDH9A1, ALDH7A1, GAD1, GAD2, ABAT, UPB1, CARNS1, CNDP2, CNDP1, HADHA, EHHADH, ECHS1, AOC1, AOC3, AOC2

Subsystem: Beta-alanine metabolism